One subsystem of L_lactis_fbc_delGLNS_delGLUSx_delGLUSy (behzadk/ParaGEM), a genome-scale metabolic model of an organism or community that the file does not name: 13 reactions and 3 genes.
The model file names no subsystems; reactions are grouped by the subsystem or pathway that their identifiers have in BiGG, VMH, KEGG or MetaCyc, so a group may be only a fragment of its pathway.

1. Acetyl CoA C acyltransferase  decanoyl CoA, EC 2.3.1.16
   Acetyl-CoA + Decanoyl CoA <=> 3-Oxododecanoyl-CoA + CoA  (cytosol)

2. Acyl CoA dehydrogenase  decanoyl CoA, EC 1.1.1, 1.3.99.3
   NAD+ + Decanoyl CoA <=> Trans-Dec-2-enoyl-CoA + H+ + NADH  (cytosol)

3. Fatty acid  CoA ligase  Iso C140
   ATP + CoA + Fatty acid (Iso-C14:0) => AMP + Diphosphate + Iso C140 CoA  (cytosol)
   Genes: AAK05880_1

4. 1 acylglycerol 3 phosphate O acyltransferase
   0.1 Palmitoyl-CoA (n-C16:0CoA) + 0.03 Tetradecanoyl-CoA (n-C14:0CoA) + 0.01 1 Acyl sn glycerol 3 phsophate + 0.07 Iso C170 CoA + 0.17 Anteiso C170 CoA + 0.01 Iso C140 CoA + 0.2 Iso C150 CoA + 0.34 Anteiso C150 CoA + 0.05 Iso C160 CoA + 0.03 Stearyl CoA n C180CoA <=> CoA + 0.01 1 2 diacyl sn glycerol 3 phosphate  (cytosol)
   Genes: AAK04210_1

5. Phosphatidic acid phosphatase
   H2O + 0.01 1 2 diacyl sn glycerol 3 phosphate => Phosphate + 0.01 1 2 diacylglycerol  (cytosol)

6. Diacylglycerol kinase
   ATP + 0.01 1 2 diacylglycerol => ADP + H+ + 0.01 1 2 diacyl sn glycerol 3 phosphate  (cytosol)
   Genes: AAK05185_1

7. UDP glucosyltransferase  diglucosyl
   2 UDPglucose + 0.01 1 2 diacylglycerol => 2 H+ + 2 UDP + 0.01 Diglucosyl 1 2 diacylglycerol  (cytosol)

8. Glycerol 3 phosphate O acyltransferase
   Glycerol 3-phosphate + 0.1 Palmitoyl-CoA (n-C16:0CoA) + 0.03 Tetradecanoyl-CoA (n-C14:0CoA) + 0.07 Iso C170 CoA + 0.17 Anteiso C170 CoA + 0.01 Iso C140 CoA + 0.2 Iso C150 CoA + 0.34 Anteiso C150 CoA + 0.05 Iso C160 CoA + 0.03 Stearyl CoA n C180CoA => CoA + 0.01 1 Acyl sn glycerol 3 phsophate  (cytosol)

9. Fatty acid  CoA ligase  anteiso C150
   ATP + CoA + Fatty acid (Anteiso-C15:0) => AMP + Diphosphate + Anteiso C150 CoA  (cytosol)
   Genes: AAK05880_1

10. Fatty acid  CoA ligase  Iso C150
   ATP + CoA + Fatty acid (Iso-C15:0) => AMP + Diphosphate + Iso C150 CoA  (cytosol)
   Genes: AAK05880_1

11. Fatty acid  CoA ligase  Iso C160
   ATP + CoA + Fatty acid (iso-C16:0) => AMP + Diphosphate + Iso C160 CoA  (cytosol)
   Genes: AAK05880_1

12. Fatty acid  CoA ligase  anteiso C170
   ATP + CoA + Fatty acid (Anteiso-C17:0) => AMP + Diphosphate + Anteiso C170 CoA  (cytosol)
   Genes: AAK05880_1

13. Fatty acid  CoA ligase  Iso C170
   ATP + CoA + Fatty acid (Iso-C17:0) => AMP + Diphosphate + Iso C170 CoA  (cytosol)
   Genes: AAK05880_1

Genes: AAK04210_1, AAK05185_1, AAK05880_1

Subsystem: Lipids